Pyrimidine metabolism in Gardnerella vaginalis 75712
Subsystem of 698951.3 (emmamglass/bacterialvaginosis_interactions), a genome-scale metabolic model of Gardnerella vaginalis 75712. It holds 35 reactions and 36 genes.
The model file names no subsystems; reactions are grouped by the subsystem or pathway that their identifiers have in BiGG, VMH, KEGG or MetaCyc, so a group may be only a fragment of its pathway.
Gene identifiers with a prefix, such as gvg:HMPREF0421_21148, appear to be sequence matches in KEGG and can belong to other species.

- Pseudouridine + ATP ⇌ Pseudouridine 5'-phosphate + ADP + H+ in the cytosol. ATP:pseudouridine 5'-phosphotransferase (EC 2.7.1.83), encoded by gvg:HMPREF0421_21148.
- CMP + H2O ⇌ Cytosine + alpha-D-Ribose 5-phosphate in the cytosol. Cytidine-5'-Monophosphate Phosphoribohydrolase (EC 3.2.2.10), encoded by prag:EKN56_03970.
- dCTP + H2O + H+ ⇌ NH3 + dUTP in the cytosol. Dctp Deaminase (EC 3.5.4.13), encoded by gvg:HMPREF0421_20194.
- dUTP + H2O → dUMP + PPi + 2 H+ in the cytosol. Dutp Pyrophosphatase (EC 3.6.1.19, 3.6.1.23), encoded by gvg:HMPREF0421_20398 or hadh:FRZ61_49710 or cst:CLOST_0588 or gvg:HMPREF0421_20624.
- ATP + H+ + dUMP ⇌ ADP + dUDP in the cytosol. ATP:dUMP phosphotransferase (EC 2.7.4.4, 2.7.4.9), encoded by gvg:HMPREF0421_20269.
- UDP + trdrd ⇌ dUDP + H2O + trdox in the cytosol. 2'-Deoxyuridine 5'-diphosphate:oxidized-thioredoxin (EC 1.17.4.1), encoded by jpo:G7058_09485 or gvg:HMPREF0421_21333 or mev:Metev_0772 or gvg:HMPREF0421_21332.
- Uridine + dUTP ⇌ H+ + UMP + dUDP in the cytosol. dUTP:uridine 5'-phosphotransferase (EC 2.7.1.48), no gene assigned.
- ATP + H+ + UMP ⇌ ADP + UDP in the cytosol. Ump Kinase (EC 2.7.4.14, 2.7.4.22, 2.7.4.4), encoded by gvg:HMPREF0421_20809 or ske:Sked_19860.
- H2O + UMP → Phosphate + Uridine in the cytosol. Rxnqt-4150 (EC 3.1.3.5), encoded by bih:BIP78_1623.
- Uridine + Phosphate ⇌ Uracil + Ribose 1-phosphate in the cytosol. Uridine:Phosphate Alpha-D-Ribosyltransferase (EC 2.4.2.2, 2.4.2.3), encoded by psyt:DSAG12_03462.
- Deoxyuridine + Phosphate ⇌ Uracil + deoxyribose-1-phosphate in the cytosol. deoxyuridine:orthophosphate 2-deoxy-D-ribosyltransferase (EC 2.4.2.1, 2.4.2.23, 2.4.2.3), encoded by psyt:DSAG12_03462.
- Uracil + PRPP → PPi + H+ + UMP in the cytosol. UMP diphosphorylase (EC 2.4.2.9), encoded by gvg:HMPREF0421_20089.
- H2O + H+ + Cytidine ⇌ NH3 + Uridine in the cytosol. Cytidine Deaminase (EC 3.5.4.5), encoded by gva:HMPREF0424_0498.
- NADPH + H+ + trdox ⇌ NADP + trdrd in the cytosol. Thioredoxin Reductase (Nadph) (EC 1.6.4.5, 1.8.1.9), encoded by tvo:TVG1183005 or cmr:Cycma_1744 or gvg:HMPREF0421_20118 or tsm:ASU32_13775.
- CDP + trdrd ⇌ dCDP + H2O + trdox in the cytosol. 2'-Deoxycytidine diphosphate:oxidized-thioredoxin 2'-oxidoreductase (EC 1.17.4.1), encoded by jpo:G7058_09485 or gvg:HMPREF0421_21333 or mev:Metev_0772 or gvg:HMPREF0421_21332.
- ATP + H+ + dCMP ⇌ ADP + dCDP in the cytosol. Cytidylate Kinase (EC 2.7.4.14, 2.7.4.25), encoded by ske:Sked_19860.
- 5-10-Methylenetetrahydrofolate + dUMP → dTMP + Dihydrofolate in the cytosol. 5,10-Methylenetetrahydrofolate:dUMP C-methyltransferase (EC 2.1.1.45), encoded by gvg:HMPREF0421_20547.
- dTMP + ATP + H+ ⇌ dTDP + ADP in the cytosol. Thymidylate Kinase (EC 2.7.4.12, 2.7.4.13, 2.7.4.9), encoded by gvg:HMPREF0421_20269.
- H2O + dTMP → Thymidine + Phosphate in the cytosol. 5'-nucleotidase (dTMP) (EC 3.1.3.35, 3.1.3.5), encoded by bih:BIP78_1623.
- H2O + dUMP → Phosphate + Deoxyuridine in the cytosol. 5'-Nucleotidase (Dump) (EC 3.1.3.5), encoded by bih:BIP78_1623.
- H2O + H+ + Deoxycytidine ⇌ NH3 + Deoxyuridine in the cytosol. Deoxycytidine aminohydrolase (EC 3.5.4.14, 3.5.4.5), encoded by gva:HMPREF0424_0498.
- H2O + 2 ATP + L-Glutamine + H2CO3 → Carbamoylphosphate + 2 ADP + Phosphate + L-Glutamate + 2 H+ in the cytosol. CARBPSYN-RXN (EC 6.3.5.5), encoded by haxi:HAALTHF_04080n or gvh:HMPREF9231_0807 or gvh:HMPREF9231_0806.
- L-Aspartate + Carbamoylphosphate → Phosphate + H+ + N-Carbamoyl-L-aspartate in the cytosol. ASPCARBTRANS-RXN (EC 2.1.3.2), encoded by gvg:HMPREF0421_20748.
- N-Carbamoyl-L-aspartate + H+ ⇌ H2O + S-Dihydroorotate in the cytosol. Dihydroorotase (EC 3.5.2.3), encoded by gvg:HMPREF0421_20749.
- S-Dihydroorotate + NAD ⇌ Orotate + NADH + H+ in the cytosol. (S)-Dihydroorotate:Nad+ Oxidoreductase (EC 1.3.1.14, 1.3.3.2), encoded by gvg:HMPREF0421_20752.
- Chinone + S-Dihydroorotate ⇌ Quinol + Orotate in the cytosol. (S)-dihydroorotate:quinone oxidoreductase (EC 1.3.5.2), encoded by gvh:HMPREF9231_1161.
- PPi + H+ + Orotidylic acid ⇌ PRPP + Orotate in the cytosol. OPRT (EC 2.4.2.10), encoded by bla:BLA_0674 or gvg:HMPREF0421_20753.
- dCMP + H2O → Deoxycytidine + Phosphate in the cytosol. 5'-Nucleotidase (Dcmp) (EC 3.1.3.-, 3.1.3.5), encoded by bih:BIP78_1623.
- H2O + CMP → Cytidine + Phosphate in the cytosol. Cytidine-5'-Monophosphate Phosphohydrolase (EC 3.1.3.5, 3.1.3.91), encoded by bih:BIP78_1623.
- Orotidylic acid + H+ → CO2 + UMP in the cytosol. ODCase (EC 4.1.1.23), encoded by gvg:HMPREF0421_20750 or gvg:HMPREF0421_20759.
- ATP + CMP + H+ ⇌ ADP + CDP in the cytosol. Cytidylate Kinase (EC 2.7.4.14, 2.7.4.25), encoded by ske:Sked_19860.
- UppppU + H2O → UTP + H+ + UMP in the cytosol. P1,P4-Bis(5'-Uridyl)-Tetraphosphate Uridylohydrolase (EC 3.6.1.17), encoded by pas:Pars_2202.
- H2O + CTP + H+ ⇌ NH3 + UTP in the cytosol. CTP aminohydrolase (EC 3.5.4.13), encoded by gvg:HMPREF0421_20194.
- H2O + ATP + L-Glutamine + UTP → ADP + Phosphate + L-Glutamate + CTP + 2 H+ in the cytosol. CTP synthase (EC 6.3.4.2), encoded by gvh:HMPREF9231_0452.
- ATP + NH3 + UTP → ADP + Phosphate + CTP + 2 H+ in the cytosol. Utp:Ammonia Ligase (Adp-Forming) (EC 6.3.4.2), encoded by gvh:HMPREF9231_0452.

Genes: gvg:HMPREF0421_20398, hadh:FRZ61_49710, cst:CLOST_0588, gvg:HMPREF0421_20624, psyt:DSAG12_03462, tvo:TVG1183005, cmr:Cycma_1744, gvg:HMPREF0421_20118, tsm:ASU32_13775, gvg:HMPREF0421_21148, gvg:HMPREF0421_20752, jpo:G7058_09485, gvg:HMPREF0421_21333, mev:Metev_0772, gvg:HMPREF0421_21332, prag:EKN56_03970, gvg:HMPREF0421_20809, ske:Sked_19860, gvg:HMPREF0421_20194, gvg:HMPREF0421_20269, haxi:HAALTHF_04080n, gvh:HMPREF9231_0807, gvh:HMPREF9231_0806, gvg:HMPREF0421_20749, gvg:HMPREF0421_20547, bih:BIP78_1623, gvg:HMPREF0421_20750, gvg:HMPREF0421_20759, pas:Pars_2202, gvh:HMPREF9231_1161, bla:BLA_0674, gvg:HMPREF0421_20753, gva:HMPREF0424_0498, gvg:HMPREF0421_20089, gvh:HMPREF9231_0452, gvg:HMPREF0421_20748